# Cardiolipin Biosynthesis CL(8:0/i-15:0/a-21:0/i-21:0) (SMP0506363)

Organism: Mus musculus
Category: Metabolite Pathway / Metabolic

## Description
Cardiolipin (CL) is an important component of the inner mitochondrial membrane where it constitutes about 20% of the total lipid composition. It is essential for the optimal function of numerous enzymes that are involved in mitochondrial energy metabolism (Wikipedia). Cardiolipin biosynthesis occurs mainly in the mitochondria, but there also exists an alternative synthesis route for CDP-diacylglycerol that takes place in the endoplasmic reticulum. This second route may supplement this pathway. All membrane-localized enzymes are coloured dark green in the image. First, dihydroxyacetone phosphate (or glycerone phosphate) from glycolysis is used by the cytosolic enzyme glycerol-3-phosphate dehydrogenase [NAD(+)] to synthesize sn-glycerol 3-phosphate. Second, the mitochondrial outer membrane enzyme glycerol-3-phosphate acyltransferase esterifies an acyl-group to the sn-1 position of sn-glycerol 3-phosphate to form 1-acyl-sn-glycerol 3-phosphate (lysophosphatidic acid or LPA). Third, the enzyme 1-acyl-sn-glycerol-3-phosphate acyltransferase converts LPA into phosphatidic acid (PA or 1,2-diacyl-sn-glycerol 3-phosphate) by esterifying an acyl-group to the sn-2 position of the glycerol backbone. PA is then transferred to the inner mitochondrial membrane to continue cardiolipin synthesis. Fourth, magnesium-dependent phosphatidate cytidylyltransferase catalyzes the conversion of PA into CDP-diacylglycerol. Fifth, CDP-diacylglycerol--glycerol-3-phosphate 3-phosphatidyltransferase synthesizes phosphatidylglycerophosphate (PGP). Sixth, phosphatidylglycerophosphatase and protein-tyrosine phosphatase dephosphorylates PGP to form phosphatidylglycerol (PG). Last, cardiolipin synthase catalyzes the synthesis of cardiolipin by transferring a phosphatidyl group from a second CDP-diacylglycerol to PG. It requires a divalent metal cation cofactor.

## Reactions among these elements
1. Dihydroxyacetone phosphate + NADH => Glycerol 3-phosphate + NAD; catalyst: Glycerol-3-phosphate dehydrogenase [NAD(+)], cytoplasmic (Gpd1)
2. Octanoyl-CoA + Glycerol 3-phosphate => Coenzyme A + LysoPA(8:0/0:0); catalyst: Glycerol-3-phosphate acyltransferase (Gpam)
3. LysoPA(8:0/0:0) + Isopentadecanoyl-CoA => Coenzyme A + PA(8:0/i-15:0); catalyst: 1-Acyl-sn-glycerol-3-phosphate acyltransferase epsilon

## Proteins
Glycerol-3-phosphate dehydrogenase [NAD(+)], cytoplasmic (Gpd1, P13707); 1-Acyl-sn-glycerol-3-phosphate acyltransferase epsilon (Agpat5, Q9D1E8); Phosphatidate cytidylyltransferase 2 (Cds2, Q99L43); CDP-diacylglycerol--glycerol-3-phosphate 3-phosphatidyltransferase, mitochondrial (Pgs1, Q8BHF7); Phosphatidylglycerophosphatase and protein-tyrosine phosphatase 1 (Ptpmt1, Q66GT5)

## Metabolites
CDP-DG(a-21:0/i-21:0); Cytidine monophosphate; Cytidine triphosphate; Dihydroxyacetone phosphate; Glycerol 3-phosphate; Isopentadecanoyl-CoA; LysoPA(8:0/0:0); NAD; NADH; Octanoyl-CoA; PA(8:0/i-15:0); PG(16:0/16:0)

## References
PMID 3027100, PMID 3755721, PMID 3015943, PMID 1721057, PMID 16682971, PMID 16141072